One subsystem of AGORA2 Leuconostoc gelidum subsp gasicomitatum C122c, a genome-scale metabolic model of Leuconostoc gelidum subsp gasicomitatum C122c, version 2.01: 4 reactions and 5 genes.
Reactions are grouped by the subsystem they have in other AGORA2 strains.

reaction | equation | compartment | EC | gene rule | PMID
Adenine Phosphoribosyltransferase | Adenine + 5-Phospho-alpha-D-ribose 1-diphosphate → AMP + Diphosphate | cytoplasm | 2.4.2.7, 2.4.2.8 | C122C_RS03390 | -
Guanine Phosphoribosyltransferase | Guanine + 5-Phospho-alpha-D-ribose 1-diphosphate → GMP + Diphosphate | cytoplasm | 2.4.2.22, 2.4.2.7, 2.4.2.8 | C122C_RS00135 or C122C_RS07660 | -
Hypoxanthine Phosphoribosyltransferase (Hypoxanthine) | Hypoxanthine + 5-Phospho-alpha-D-ribose 1-diphosphate → IMP + Diphosphate | cytoplasm | 2.4.2.8 | C122C_RS07660 or C122C_RS00135 | -
uracil phosphoribosyltransferase | 5-Phospho-alpha-D-ribose 1-diphosphate + uracil → Diphosphate + UMP | cytoplasm | 2.4.2.9 | (C122C_RS00455 or C122C_RS03090) and C122C_RS03090 | -

Subsystem: Nucleotide salvage pathway